Citric Acid Cycle in an organism or community that the file does not name
Subsystem of SRR9205885.asm1 (Gibbons-Lab/2021_microbiome_course_data), a genome-scale metabolic model of an organism or community that the file does not name. It holds 16 reactions and 20 genes.
The model file names no subsystems; reactions are grouped by the subsystem or pathway that their identifiers have in BiGG, VMH, KEGG or MetaCyc, so a group may be only a fragment of its pathway.

1. Oxoglutarate dehydrogenase (dihydrolipoamide S-succinyltransferase), EC 2.3.1.61
   CoA + S Succinyldihydrolipoamide → Dihydrolipoamide + Succinyl-CoA  (cytosol)
   Genes: k141_9_31

2. Succinyl-CoA synthetase (ADP-forming), EC 6.2.1.5
   ATP + CoA + Succinate ⇌ ADP + Phosphate + Succinyl-CoA  (cytosol)
   Genes: k141_64_93 or (k141_0_96 and k141_0_97)

3. FRD, EC 1.3.5.1
   FADH2 + Fumarate → FAD + Succinate  (cytosol)
   Genes: k141_64_88

4. Fumarate reductase
   Fumarate + Menaquinol 8 → Menaquinone 8 + Succinate  (cytosol)
   Genes: k141_64_88

5. Fumarate reductase, EC 1.3.99.1
   2-Demethylmenaquinol 8 + Fumarate → 2-Demethylmenaquinone 8 + Succinate  (cytosol)
   Genes: k141_64_88

6. Fumarase, EC 4.2.1.2
   Fumarate + H2O ⇌ L-Malate  (cytosol)
   Genes: k141_5_492 or k141_65_82

7. Malate dehydrogenase, EC 1.1.1.299, 1.1.1.37
   L-Malate + NAD+ ⇌ H+ + NADH + Oxaloacetate  (cytosol)
   Genes: k141_51_240

8. Citrate synthase, EC 2.3.3.1, 2.3.3.16, 2.3.3.3
   Acetyl-CoA + H2O + Oxaloacetate → Citrate + CoA + H+  (cytosol)
   Genes: k141_21_135

9. Aconitate hydratase, EC 4.2.1.3
   Citrate ⇌ Isocitrate  (cytosol)
   Genes: k141_21_137 or (k141_43_3 and k141_43_4)

10. Aconitase (half-reaction B, Isocitrate hydro-lyase), EC 4.2.1.3
   Cis-Aconitate + H2O ⇌ Isocitrate  (cytosol)
   Genes: k141_21_137

11. Isocitrate dehydrogenase (NADP), EC 1.1.1.42
   Isocitrate + NADP+ ⇌ 2-Oxoglutarate + CO2 + NADPH  (cytosol)
   Genes: k141_21_136

12. 2-Oxogluterate dehydrogenase, EC 1.2.1.52, 1.2.4.2, 1.8.1.4, 2.3.1.61
   2-Oxoglutarate + CoA + NAD+ → CO2 + NADH + Succinyl-CoA  (cytosol)
   Genes: k141_64_90 or k141_70_3 or (k141_64_90 and k141_9_31)

13. MNXR84838
   2-Oxoglutarate + CoA + 2 Oxidized ferredoxin → CO2 + 2 Reduced ferredoxin + H+ + Succinyl-CoA  (cytosol)
   Genes: k141_5_351 and k141_5_352

14. 2 oxoglutarate decarboxylase, EC 4.1.1.71
   2-Oxoglutarate + H+ → CO2 + Succinic semialdehyde  (cytosol)
   Genes: k141_14_13 or k141_39_38

15. Aconitase (half-reaction A, Citrate hydro-lyase), EC 4.2.1.3
   Citrate ⇌ Cis-Aconitate + H2O  (cytosol)
   Genes: k141_21_137

16. Succinate dehydrogenase, EC 1.3.5.1
   FADH2 + Fumarate → FAD + Succinate  (cytosol)
   Genes: k141_5_202 or k141_64_88